Generic genome-scale metabolic model of Homo sapiens (QuantitativeBiology/ai-hackathon-humangem): Transport reactions (part 16 of 23)
Organism: Homo sapiens
4018 reactions and 538 genes.

2518. transport of 6-deoxy-L-galactose (cytosol to lysosome) (MAR08875)
   6-deoxy-L-galactose [lysosome] → 6-deoxy-L-galactose [cytosol]

2519. transport of globoside (cytosol to extracellular) (MAR08878)
   globoside [cytosol] ⇌ globoside [extracellular]

2520. transport of GD1beta (cytosol to Golgi apparatus) (MAR08880)
   GD1beta [cytosol] ⇌ GD1beta [Golgi apparatus]

2521. transport of GD1beta (cytosol to extracellular) (MAR08881)
   GD1beta [cytosol] ⇌ GD1beta [extracellular]

2522. transport of GD1c (cytosol to Golgi apparatus) (MAR08882)
   GD1c [cytosol] ⇌ GD1c [Golgi apparatus]

2523. transport of GD1c (cytosol to extracellular) (MAR08883)
   GD1c [cytosol] ⇌ GD1c [extracellular]

2524. transport of glucose (cytosol to lysosome) (MAR08885)
   glucose [lysosome] → glucose [cytosol]

2525. Transport of D-Glucose via Proton Symport (MAR01378), EC 3.2.1.50
   glucose [extracellular] + 2 H+ [extracellular] ⇌ glucose [cytosol] + 2 H+ [cytosol]
   Genes: SLC5A1
   Evidence: PMID 11024018, 11034615, 12748858, 2490366, 8063771

2526. transport of glucose (cytosol to endoplasmic reticulum) (MAR05027)
   glucose [cytosol] ⇌ glucose [endoplasmic reticulum]
   Genes: SLC2A1
   Evidence: PMID 11780753, 11780754, 11882499, 16314530, 16669350, 9770484

2527. Glucose Transport via Membrane Vesicle (MAR01377), EC 3.2.1.31
   glucose [endoplasmic reticulum] → glucose [extracellular]
   Evidence: PMID 11882499

2528. transport of glucose (cytosol to extracellular) (MAR05029)
   glucose [cytosol] ⇌ glucose [extracellular]
   Genes: SLC2A3 or SLC2A9 or SLC2A1 or SLC2A11 or SLC2A8 or SLC2A5 or SLC2A12 or SLC2A6 or SLC2A2 or SLC2A14 or SLC2A4 or SLC2A7 or SLC2A10
   Evidence: PMID 11780753, 11780754, 11882499, 16314530, 16669350, 9770484

2529. transport of glucose (cytosol to extracellular) (MAR05450)
   glucose [extracellular] + Na+ [extracellular] → glucose [cytosol] + Na+ [cytosol]
   Genes: SLC5A9 or SLC5A2 or SLC5A10 or SLC5A11
   Evidence: PMID 12748858

2530. transport of glucose (cytosol to Golgi apparatus) (MAR07675)
   glucose [cytosol] ⇌ glucose [Golgi apparatus]
   Genes: SLC2A1

2531. transport of glucose (cytosol to extracellular) (MAR08884)
   glucose [extracellular] + 2 Na+ [extracellular] → glucose [cytosol] + 2 Na+ [cytosol]
   Genes: SLC5A1

2532. transport of betaine (cytosol to extracellular) (MAR08889)
   betaine [extracellular] + 2 Na+ [extracellular] → betaine [cytosol] + 2 Na+ [cytosol]
   Genes: SLC6A12

2533. H+/K+-exchanging ATPase (MAR08892), EC 7.2.2.19
   ATP [cytosol] + H2O [cytosol] + K+ [extracellular] → ADP [cytosol] + H+ [extracellular] + K+ [cytosol] + Pi [cytosol]
   Genes: (ATP4A and ATP4B) or (ATP12A and ATP4B)
   Evidence: PMID 11341842, 2160952

2534. transport of glycerate (cytosol to extracellular) (MAR08893)
   glycerate [cytosol] → glycerate [extracellular]

2535. transport of GP1calpha (cytosol to Golgi apparatus) (MAR08895)
   GP1calpha [cytosol] ⇌ GP1calpha [Golgi apparatus]

2536. transport of GP1calpha (cytosol to extracellular) (MAR08896)
   GP1calpha [cytosol] ⇌ GP1calpha [extracellular]

2537. transport of GP1c (cytosol to Golgi apparatus) (MAR08897)
   GP1c [cytosol] ⇌ GP1c [Golgi apparatus]

2538. transport of GP1c (cytosol to extracellular) (MAR08898)
   GP1c [cytosol] ⇌ GP1c [extracellular]

2539. transport of GQ1balpha (cytosol to extracellular) (MAR08899)
   GQ1balpha [cytosol] ⇌ GQ1balpha [extracellular]

2540. transport of GQ1balpha (cytosol to Golgi apparatus) (MAR08900)
   GQ1balpha [cytosol] ⇌ GQ1balpha [Golgi apparatus]

2541. transport of GQ1b (cytosol to extracellular) (MAR08901)
   GQ1b [cytosol] ⇌ GQ1b [extracellular]

2542. transport of GQ1b (cytosol to Golgi apparatus) (MAR08902)
   GQ1b [cytosol] ⇌ GQ1b [Golgi apparatus]

2543. transport of GT1a (cytosol to extracellular) (MAR08903)
   GT1a [cytosol] ⇌ GT1a [extracellular]

2544. transport of GT1a (cytosol to Golgi apparatus) (MAR08904)
   GT1a [cytosol] ⇌ GT1a [Golgi apparatus]

2545. transport of 4-hydroxy-17beta-estradiol (cytosol to extracellular) (MAR08905)
   4-hydroxy-17beta-estradiol [cytosol] ⇌ 4-hydroxy-17beta-estradiol [extracellular]

2546. transport of 4-hydroxy-17beta-estradiol (cytosol to endoplasmic reticulum) (MAR08906)
   4-hydroxy-17beta-estradiol [cytosol] ⇌ 4-hydroxy-17beta-estradiol [endoplasmic reticulum]

2547. transport of 4-hydroxyphenylacetate (cytosol to extracellular) (MAR08907)
   4-hydroxyphenylacetate [cytosol] ⇌ 4-hydroxyphenylacetate [extracellular]

2548. transport of L-iduronic acid (cytosol to lysosome) (MAR08908)
   H+ [cytosol] + L-iduronic acid [cytosol] ⇌ H+ [lysosome] + L-iduronic acid [lysosome]
   Genes: SLC17A5

2549. transport of lactose (cytosol to Golgi apparatus) (MAR08913)
   lactose [Golgi apparatus] → lactose [cytosol]

2550. transport of lactose (cytosol to lysosome) (MAR08763)
   lactose [cytosol] ⇌ lactose [lysosome]

2551. transport of mannose (cytosol to endoplasmic reticulum) (MAR08919)
   mannose [endoplasmic reticulum] → mannose [cytosol]

2552. transport of mannose (cytosol to Golgi apparatus) (MAR08920)
   mannose [Golgi apparatus] → mannose [cytosol]

2553. transport of methanol (cytosol to endoplasmic reticulum) (MAR08921)
   methanol [cytosol] ⇌ methanol [endoplasmic reticulum]

2554. transport of Na+ and NH3 (cytosol to extracellular) (MAR08925)
   Na+ [extracellular] + NH3 [cytosol] → Na+ [cytosol] + NH3 [extracellular]

2555. transport of NH3 (cytosol to peroxisome) (MAR08926)
   NH3 [cytosol] ⇌ NH3 [peroxisome]

2556. transport of (1R,2S)-naphthalene 1,2-oxide (cytosol to extracellular) (MAR08927)
   (1R,2S)-naphthalene 1,2-oxide [cytosol] ⇌ (1R,2S)-naphthalene 1,2-oxide [extracellular]

2557. transport of progesterone (cytosol to extracellular) (MAR08931)
   progesterone [cytosol] ⇌ progesterone [extracellular]

2558. Acid Phosphatase (FMN), Extracellular (MAR08969)
   FMN + H2O → Pi + riboflavin  (extracellular)
   Genes: ALPI

2559. transport of riboflavin (cytosol to extracellular) (MAR06505)
   riboflavin [cytosol] ⇌ riboflavin [extracellular]

2560. transport of riboflavin (cytosol to extracellular) (MAR08730)
   ATP [cytosol] + H2O [cytosol] + riboflavin [extracellular] → ADP [cytosol] + H+ [cytosol] + Pi [cytosol] + riboflavin [cytosol]
   Genes: SLC52A3

2561. Secretion of Riboflavin (MAR09910)
   ATP [cytosol] + H2O [cytosol] + riboflavin [cytosol] → ADP [cytosol] + H+ [cytosol] + Pi [cytosol] + riboflavin [extracellular]
   Genes: SLC52A1 or SLC52A2
   Evidence: PMID 21854757, 20463145, 8504119
   Note: https://doi.org/10.1258/000456306775141713 chapter 12, page 291-292

2562. K Transport (MAR08976)
   H+ [cytosol] + K+ [extracellular] ⇌ H+ [extracellular] + K+ [cytosol]

2563. Transport of NAD into Mitochondria (MAR08982)
   NAD+ [cytosol] ⇌ NAD+ [mitochondria]

2564. (R)-Pantetheine Amidohydrolase (MAR08986)
   H2O + pantetheine → cysteamine + pantothenate  (extracellular)

2565. Cysteamine:Oxygen Oxidoreductase, Extracellular (MAR07817)
   cysteamine + O2 → H+ + hypotaurine  (extracellular)

2566. transport of pantothenate (cytosol to extracellular) (MAR04721)
   Na+ [extracellular] + pantothenate [extracellular] → Na+ [cytosol] + pantothenate [cytosol]
   Genes: SLC5A6
   Evidence: PMID 10334869, 12603856, 17024033, 9516450

2567. Transport of (R)-Pantothenate (MAR09057)
   pantothenate [extracellular] ⇌ pantothenate [cytosol]
   Evidence: PMID 21749321

2568. Pantothenate Transport via Sodium Symport (MAR09607)
   2 Na+ [extracellular] + pantothenate [extracellular] → 2 Na+ [cytosol] + pantothenate [cytosol]
   Genes: SLC5A6
   Evidence: PMID 10329687, 10334869, 12646417, 15561972, 9516450

2569. Diphopshate Transporter, Mitochondrial (MAR08987)
   PPi [cytosol] ⇌ PPi [mitochondria]
   Note: added during gap-filling.

2570. Transport of Ubiquinol into Lymph (MAR08991)
   ubiquinol [cytosol] ⇌ ubiquinol [extracellular]
   Evidence: PMID 17482886

2571. Secretion of Sulfocysteine into Extracellular Space (MAR08994)
   S-Sulfo-L-Cysteine [cytosol] ⇌ S-Sulfo-L-Cysteine [extracellular]
   Evidence: PMID 2621485

2572. Transport of Ubiquinol into Cytosol (MAR08997)
   ubiquinol [mitochondria] ⇌ ubiquinol [cytosol]

2573. Transport of Ubiquinone into Mitochondria (MAR08998)
   ubiquinone [cytosol] ⇌ ubiquinone [mitochondria]

2574. Transport of 3- (4-Hydroxyphenyl)Pyruvate (MAR08999)
   4-hydroxyphenylpyruvate [extracellular] ⇌ 4-hydroxyphenylpyruvate [cytosol]

2575. transport of 4-hydroxyphenylpyruvate (cytosol to mitochondria) (MAR06781)
   4-hydroxyphenylpyruvate [cytosol] + H+ [cytosol] ⇌ 4-hydroxyphenylpyruvate [mitochondria] + H+ [mitochondria]

2576. Transport of 3-Methyl-2-Oxobutanoate (MAR09000)
   3-methyl-2-oxobutyrate [extracellular] ⇌ 3-methyl-2-oxobutyrate [cytosol]

2577. 3-Methyl-2-Oxobutanoate Mitochondrial Transport via Proton Symport (MAR00045)
   3-methyl-2-oxobutyrate [cytosol] + H+ [cytosol] → 3-methyl-2-oxobutyrate [mitochondria] + H+ [mitochondria]
   Evidence: PMID 8428987

2578. transport of 3-methyl-2-oxobutyrate (cytosol to mitochondria) (MAR03746)
   3-methyl-2-oxobutyrate [cytosol] ⇌ 3-methyl-2-oxobutyrate [mitochondria]

2579. Transport of 3-Methyl-2-Oxopentanoate (MAR09001)
   2-oxo-3-methylvalerate [extracellular] ⇌ 2-oxo-3-methylvalerate [cytosol]

2580. transport of 2-oxo-3-methylvalerate (cytosol to mitochondria) (MAR08093)
   2-oxo-3-methylvalerate [cytosol] + H+ [cytosol] → 2-oxo-3-methylvalerate [mitochondria] + H+ [mitochondria]

2581. Transport of 4-Methyl-2-Oxopentanoate (MAR09003)
   4-methyl-2-oxopentanoate [extracellular] ⇌ 4-methyl-2-oxopentanoate [cytosol]

2582. transport of 4-methyl-2-oxopentanoate (cytosol to mitochondria) (MAR08099)
   4-methyl-2-oxopentanoate [cytosol] + H+ [cytosol] → 4-methyl-2-oxopentanoate [mitochondria] + H+ [mitochondria]

2583. Transport of 5-S-Methyl-5-Thioadenosine (MAR09004)
   5-methylthioadenosine [extracellular] ⇌ 5-methylthioadenosine [cytosol]

2584. Transport of 5-Oxoprolinate (MAR09005)
   5-oxoproline [extracellular] + 2 Na+ [extracellular] ⇌ 5-oxoproline [cytosol] + 2 Na+ [cytosol]

2585. Transport of S-Adenosyl-L-Homocysteine (MAR09006)
   SAH [extracellular] ⇌ SAH [cytosol]

2586. Transport of 5-Amino-1- (5-Phospho-D-Ribosyl)Imidazole-4-Carboxamide (MAR09007), EC 1.1.1.44
   AICAR [extracellular] ⇌ AICAR [cytosol]

2587. Transport of Anthranilate (MAR09008)
   anthranilate [extracellular] ⇌ anthranilate [cytosol]

2588. Transport of N-Carbamoyl-L-Aspartate (MAR09009)
   N-carbamoyl-L-aspartate [extracellular] ⇌ N-carbamoyl-L-aspartate [cytosol]

2589. transport of GSH (cytosol to peroxisome) (MAR09014)
   GSH [cytosol] → GSH [peroxisome]

2590. transport of SAM (cytosol to mitochondria) (MAR09015)
   SAM [cytosol] → SAM [mitochondria]
   Genes: SLC25A26
   Evidence: PMID 14674884

2591. transport of NADPH (cytosol to lysosome) (MAR09016)
   NADPH [cytosol] → NADPH [lysosome]

2592. transport of NADPH (cytosol to nucleus) (MAR09017)
   NADPH [cytosol] ⇌ NADPH [nucleus]

2593. transport of ADP (cytosol to lysosome) (MAR09018)
   ADP [cytosol] → ADP [lysosome]

2594. transport of FAD (cytosol to mitochondria) (MAR09020)
   FAD [cytosol] → FAD [mitochondria]
   Genes: SLC25A32
   Evidence: PMID 32166001

2595. Transport of Glyceraldehyde (MAR09060)
   glyceraldehyde [extracellular] + Na+ [extracellular] ⇌ glyceraldehyde [cytosol] + Na+ [cytosol]

2596. transport of XTP (cytosol to extracellular) (MAR09173)
   XTP [cytosol] ⇌ XTP [extracellular]

2597. transport of itaconate (cytosol to mitochondria) (MAR09174)
   itaconate [cytosol] ⇌ itaconate [mitochondria]

2598. transport of itaconate (cytosol to extracellular) (MAR09175)
   itaconate [cytosol] ⇌ itaconate [extracellular]

2599. transport of estriol (cytosol to extracellular) (MAR09176)
   estriol [cytosol] ⇌ estriol [extracellular]

2600. transport of D-arginine (cytosol to peroxisome) (MAR09181)
   D-arginine [cytosol] ⇌ D-arginine [peroxisome]
   Genes: PXMP2
   Evidence: PMID 19352492
   Note: PXMP2 forms a non-selective pore in the peroxisomal membrane; Pxmp2-/- mice keep part of this permeability (PMID:19352492)

2601. transport of D-arginine (cytosol to extracellular) (MAR09182)
   D-arginine [cytosol] ⇌ D-arginine [extracellular]

2602. transport of ADP-glucose (cytosol to extracellular) (MAR09183)
   ADP-glucose [cytosol] ⇌ ADP-glucose [extracellular]

2603. transport of ADP-mannose (cytosol to extracellular) (MAR09184)
   ADP-mannose [cytosol] ⇌ ADP-mannose [extracellular]

2604. transport of D-ribulose (cytosol to extracellular) (MAR09185)
   D-ribulose [cytosol] ⇌ D-ribulose [extracellular]

2605. transport of glucose-1,6-bisphosphate (cytosol to extracellular) (MAR09187)
   glucose-1,6-bisphosphate [cytosol] ⇌ glucose-1,6-bisphosphate [extracellular]

2606. transport of hyodeoxycholate (cytosol to extracellular) (MAR09188)
   hyodeoxycholate [cytosol] ⇌ hyodeoxycholate [extracellular]

2607. transport of glycodeoxycholate (cytosol to extracellular) (MAR09189)
   glycodeoxycholate [cytosol] ⇌ glycodeoxycholate [extracellular]

2608. transport of agmatine (cytosol to extracellular) (MAR09193)
   agmatine [cytosol] ⇌ agmatine [extracellular]
   Genes: SLC22A2

2609. transport of agmatine (cytosol to mitochondria) (MAR09194)
   agmatine [cytosol] ⇌ agmatine [mitochondria]

2610. transport of Fe3+ (cytosol to extracellular) (MAR09196)
   Fe3+ [extracellular] → Fe3+ [cytosol]
   Genes: HEPH or SLC40A1

2611. transport of quinidine (cytosol to extracellular) (MAR09585)
   H+ [cytosol] + quinidine [extracellular] → H+ [extracellular] + quinidine [cytosol]
   Genes: SLC67A1

2612. transport of Mg2+ (cytosol to extracellular) (MAR09586)
   Mg2+ [extracellular] → Mg2+ [cytosol]
   Genes: SLC41A1 or SLC41A2

2613. transport of Cu2+ (cytosol to extracellular) (MAR09587)
   Cu2+ [extracellular] → Cu2+ [cytosol]
   Genes: SLC31A1

2614. transport of lipoic acid (cytosol to extracellular) (MAR09608)
   lipoic acid [extracellular] + 2 Na+ [extracellular] → lipoic acid [cytosol] + 2 Na+ [cytosol]
   Genes: SLC5A6
   Evidence: PMID 9516450, 10329687, 15561972

2615. transport of 1,2-diacylglycerol-LD-PE pool (cytosol to endoplasmic reticulum) (MAR09625)
   1,2-diacylglycerol-LD-PE pool [endoplasmic reticulum] → 1,2-diacylglycerol-LD-PE pool [cytosol]

2616. transport of LacCer pool (cytosol to endoplasmic reticulum) (MAR09627)
   LacCer pool [endoplasmic reticulum] ⇌ LacCer pool [cytosol]

2617. transport of LacCer pool (cytosol to Golgi apparatus) (MAR08145)
   LacCer pool [cytosol] ⇌ LacCer pool [Golgi apparatus]

2618. transport of LacCer pool (cytosol to lysosome) (MAR08202)
   LacCer pool [cytosol] ⇌ LacCer pool [lysosome]

2619. transport of LacCer pool (cytosol to extracellular) (MAR09640)
   LacCer pool [cytosol] ⇌ LacCer pool [extracellular]

2620. Lactosylceramide Endocytosis (MAR12048)
   LacCer pool [extracellular] → LacCer pool [Golgi apparatus]

2621. Lactosylceramide Endocytosis (MAR12049)
   LacCer pool [extracellular] → LacCer pool [lysosome]

2622. transport of GSSG (cytosol to endoplasmic reticulum) (MAR09628)
   GSSG [endoplasmic reticulum] ⇌ GSSG [cytosol]

2623. Oxidized Glutathione Irreversible Active Transport (Rbc) (MAR11312)
   ATP [cytosol] + GSSG [cytosol] + H2O [cytosol] → ADP [cytosol] + GSSG [extracellular] + H+ [cytosol] + Pi [cytosol]
   Evidence: PMID 21749716

2624. transport of gpi_sig (cytosol to endoplasmic reticulum) (MAR09629)
   gpi_sig [endoplasmic reticulum] ⇌ gpi_sig [cytosol]

2625. transport of gpi_sig (cytosol to extracellular) (MAR09635)
   gpi_sig [cytosol] ⇌ gpi_sig [extracellular]

2626. transport of m3gacpail_prot heparan sulfate (cytosol to endoplasmic reticulum) (MAR09630)
   m3gacpail_prot heparan sulfate [endoplasmic reticulum] ⇌ m3gacpail_prot heparan sulfate [cytosol]

2627. transport of m3gacpail_prot heparan sulfate (cytosol to extracellular) (MAR09658)
   m3gacpail_prot heparan sulfate [cytosol] ⇌ m3gacpail_prot heparan sulfate [extracellular]

2628. transport of mem2emgacpail_prot heparan sulfate (cytosol to endoplasmic reticulum) (MAR09631)
   mem2emgacpail_prot heparan sulfate [endoplasmic reticulum] ⇌ mem2emgacpail_prot heparan sulfate [cytosol]

2629. transport of mem2emgacpail_prot heparan sulfate (cytosol to extracellular) (MAR09663)
   mem2emgacpail_prot heparan sulfate [cytosol] ⇌ mem2emgacpail_prot heparan sulfate [extracellular]

2630. transport of dem2emgacpail_prot heparan sulfate (cytosol to endoplasmic reticulum) (MAR09632)
   dem2emgacpail_prot heparan sulfate [endoplasmic reticulum] ⇌ dem2emgacpail_prot heparan sulfate [cytosol]

2631. transport of dem2emgacpail_prot heparan sulfate (cytosol to extracellular) (MAR09654)
   dem2emgacpail_prot heparan sulfate [cytosol] ⇌ dem2emgacpail_prot heparan sulfate [extracellular]

2632. transport of dgpi_prot heparan sulfate (cytosol to endoplasmic reticulum) (MAR09633)
   dgpi_prot heparan sulfate [endoplasmic reticulum] ⇌ dgpi_prot heparan sulfate [cytosol]

2633. transport of dgpi_prot heparan sulfate (cytosol to extracellular) (MAR09653)
   dgpi_prot heparan sulfate [cytosol] ⇌ dgpi_prot heparan sulfate [extracellular]

2634. transport of ethanolamine-phosphate (cytosol to endoplasmic reticulum) (MAR09634)
   ethanolamine-phosphate [endoplasmic reticulum] ⇌ ethanolamine-phosphate [cytosol]

2635. Transport of Ethanolamine Phosphate (MAR09827)
   ethanolamine-phosphate [extracellular] ⇌ ethanolamine-phosphate [cytosol]

2636. transport of L-iduronic acid (cytosol to extracellular) (MAR09636)
   L-iduronic acid [cytosol] → L-iduronic acid [extracellular]

2637. transport of 4-aminobutanal (cytosol to extracellular) (MAR09638)
   4-aminobutanal [cytosol] ⇌ 4-aminobutanal [extracellular]

2638. transport of alloxan (cytosol to extracellular) (MAR09639)
   alloxan [cytosol] ⇌ alloxan [extracellular]

2639. transport of sphingosine (cytosol to extracellular) (MAR09641)
   sphingosine [cytosol] ⇌ sphingosine [extracellular]

2640. transport of ADP-ribose-2-phosphate (cytosol to extracellular) (MAR09642)
   ADP-ribose-2-phosphate [cytosol] ⇌ ADP-ribose-2-phosphate [extracellular]

2641. transport of G00040 (cytosol to extracellular) (MAR09643)
   G00040 [cytosol] ⇌ G00040 [extracellular]

2642. transport of G00079 (cytosol to extracellular) (MAR09644)
   G00079 [cytosol] ⇌ G00079 [extracellular]

2643. transport of G00082 (cytosol to extracellular) (MAR09645)
   G00082 [cytosol] ⇌ G00082 [extracellular]

2644. transport of G00083 (cytosol to extracellular) (MAR09646)
   G00083 [cytosol] ⇌ G00083 [extracellular]

2645. transport of V3(NeuAc)2-Gb5Cer (cytosol to extracellular) (MAR09647)
   V3(NeuAc)2-Gb5Cer [cytosol] ⇌ V3(NeuAc)2-Gb5Cer [extracellular]

2646. transport of G00086 (cytosol to extracellular) (MAR09651)
   G00086 [cytosol] ⇌ G00086 [extracellular]

2647. transport of homovanillate (cytosol to extracellular) (MAR09652)
   homovanillate [cytosol] → homovanillate [extracellular]

2648. transport of 4-hydroxyretinoic acid (cytosol to extracellular) (MAR09656)
   4-hydroxy-all-trans-retinoate [cytosol] ⇌ 4-hydroxy-all-trans-retinoate [extracellular]

2649. transport of 3-deoxy-D-glycero-D-galacto-2... (cytosol to extracellular) (MAR09657)
   3-deoxy-D-glycero-D-galacto-2-nonulosonic acid [cytosol] ⇌ 3-deoxy-D-glycero-D-galacto-2-nonulosonic acid [extracellular]

2650. transport of eumelanin (cytosol to extracellular) (MAR09659)
   eumelanin [cytosol] ⇌ eumelanin [extracellular]

2651. transport of 1,2-diacylglycerol-LD-TAG pool (cytosol to Golgi apparatus) (MAR09664)
   1,2-diacylglycerol-LD-TAG pool [Golgi apparatus] → 1,2-diacylglycerol-LD-TAG pool [cytosol]

2652. transport of AMP (cytosol to Golgi apparatus) (MAR09665)
   AMP [Golgi apparatus] ⇌ AMP [cytosol]

2653. transport of phosphatidate-LD-PC pool (cytosol to Golgi apparatus) (MAR09666)
   phosphatidate-LD-PC pool [Golgi apparatus] → phosphatidate-LD-PC pool [cytosol]

2654. phosphatidate-LD-PC pool transport(Cytosol to Mitochondria) (MAR10052)
   phosphatidate-LD-PC pool [cytosol] ⇌ phosphatidate-LD-PC pool [mitochondria]

2655. transport of n5m2masn (cytosol to Golgi apparatus) (MAR09667)
   n5m2masn [Golgi apparatus] ⇌ n5m2masn [cytosol]

2656. transport of n5m2masn (cytosol to extracellular) (MAR09648)
   n5m2masn [cytosol] ⇌ n5m2masn [extracellular]

2657. transport of glcnac-alpha-1,4-core 2 (cytosol to Golgi apparatus) (MAR09668)
   glcnac-alpha-1,4-core 2 [Golgi apparatus] ⇌ glcnac-alpha-1,4-core 2 [cytosol]

2658. transport of glcnac-alpha-1,4-core 2 (cytosol to extracellular) (MAR09655)
   glcnac-alpha-1,4-core 2 [cytosol] ⇌ glcnac-alpha-1,4-core 2 [extracellular]

2659. transport of core 5 (cytosol to Golgi apparatus) (MAR09669)
   core 5 [Golgi apparatus] ⇌ core 5 [cytosol]

2660. transport of core 5 (cytosol to extracellular) (MAR09660)
   core 5 [cytosol] ⇌ core 5 [extracellular]

2661. transport of core 7 (cytosol to Golgi apparatus) (MAR09670)
   core 7 [Golgi apparatus] ⇌ core 7 [cytosol]

2662. transport of core 7 (cytosol to extracellular) (MAR09661)
   core 7 [cytosol] ⇌ core 7 [extracellular]

2663. transport of core 8 (cytosol to Golgi apparatus) (MAR09671)
   core 8 [Golgi apparatus] ⇌ core 8 [cytosol]

2664. transport of core 8 (cytosol to extracellular) (MAR09662)
   core 8 [cytosol] ⇌ core 8 [extracellular]

2665. transport of fatty acid pool (cytosol to lysosome) (MAR09672)
   fatty acid pool [lysosome] → fatty acid pool [cytosol]

2666. transport of fatty acid pool (cytosol to extracellular) (MAR08720)
   fatty acid pool [cytosol] → fatty acid pool [extracellular]

2667. fatty acid pool transport (Cytosol to Peroxisome) (MAR10039)
   fatty acid pool [cytosol] ⇌ fatty acid pool [peroxisome]

2668. transport of tetrahydrobiopterin (cytosol to nucleus) (MAR09673)
   tetrahydrobiopterin [nucleus] ⇌ tetrahydrobiopterin [cytosol]

2669. Transport of 5,6,7,8-Tetrahydrobiopterin (MAR10489)
   tetrahydrobiopterin [cytosol] ⇌ tetrahydrobiopterin [extracellular]
   Evidence: PMID 24870542

2670. transport of glycolate (cytosol to mitochondria) (MAR09675)
   glycolate [mitochondria] ⇌ glycolate [cytosol]

2671. transport of glycolate (cytosol to peroxisome) (MAR07705)
   glycolate [cytosol] → glycolate [peroxisome]
   Genes: PXMP2
   Evidence: PMID 19352492
   Note: PXMP2 forms a non-selective pore in the peroxisomal membrane; Pxmp2-/- mice keep part of this permeability (PMID:19352492)

2672. Diffusion of Glycolate (MAR10360)
   glycolate [cytosol] ⇌ glycolate [extracellular]

2673. transport of indoleacetate (cytosol to mitochondria) (MAR09676)
   indoleacetate [mitochondria] ⇌ indoleacetate [cytosol]

2674. Transport of Indole-3-Acetate (MAR10378)
   indoleacetate [cytosol] ⇌ indoleacetate [extracellular]

2675. transport of L-1-pyrroline-3-hydroxy-5-carboxylate (cytosol to mitochondria) (MAR09677)
   L-1-pyrroline-3-hydroxy-5-carboxylate [mitochondria] ⇌ L-1-pyrroline-3-hydroxy-5-carboxylate [cytosol]

2676. transport of OAA (cytosol to peroxisome) (MAR09680)
   OAA [peroxisome] ⇌ OAA [cytosol]
   Genes: PXMP2
   Evidence: PMID 19352492
   Note: PXMP2 forms a non-selective pore in the peroxisomal membrane; Pxmp2-/- mice keep part of this permeability (PMID:19352492)

2677. Transport of Oxaloacetate, Proton Symport (MAR10392)
   H+ [cytosol] + OAA [cytosol] ⇌ H+ [extracellular] + OAA [extracellular]
   Evidence: PMID 10722937

2678. transport of deoxycholoyl-CoA (cytosol to endoplasmic reticulum) (MAR09716)
   deoxycholoyl-CoA [endoplasmic reticulum] ⇌ deoxycholoyl-CoA [cytosol]

2679. transport of deoxycholoyl-CoA (cytosol to peroxisome) (MAR01836)
   deoxycholoyl-CoA [cytosol] ⇌ deoxycholoyl-CoA [peroxisome]

2680. transport of dolichol (cytosol to extracellular) (MAR09720)
   dolichol [cytosol] → dolichol [extracellular]

2681. Transport of 3-Hydroxyanthranilate (MAR09723)
   3-hydroxyanthranilate [extracellular] ⇌ 3-hydroxyanthranilate [cytosol]

2682. transport of phosphatidate-LD-PC pool (cytosol to endoplasmic reticulum) (MAR09724)
   phosphatidate-LD-PC pool [endoplasmic reticulum] → phosphatidate-LD-PC pool [cytosol]

2683. exchange of NADP+ and NADPH (cytosol to nucleus) (MAR09725)
   NADP+ [cytosol] + NADPH [nucleus] ⇌ NADP+ [nucleus] + NADPH [cytosol]

2684. transport of glycogen (cytosol to extracellular) (MAR09728)
   glycogen [cytosol] ⇌ glycogen [extracellular]

2685. transport of glycophosphatidylinositol... (cytosol to endoplasmic reticulum) (MAR09732)
   glycophosphatidylinositol-(GPI)-anchored-protein-precursor [endoplasmic reticulum] ⇌ glycophosphatidylinositol-(GPI)-anchored-protein-precursor [cytosol]

2686. transport of glycophosphatidylinositol... (cytosol to extracellular) (MAR09731)
   glycophosphatidylinositol-(GPI)-anchored-protein-precursor [cytosol] ⇌ glycophosphatidylinositol-(GPI)-anchored-protein-precursor [extracellular]

2687. transport of (10Z)-heptadecenoic acid (cytosol to lysosome) (MAR09738)
   (10Z)-heptadecenoic acid [lysosome] → (10Z)-heptadecenoic acid [cytosol]

2688. transport of (11Z,14Z)-eicosadienoic acid (cytosol to lysosome) (MAR09739)
   (11Z,14Z)-eicosadienoic acid [lysosome] → (11Z,14Z)-eicosadienoic acid [cytosol]

2689. transport of (11Z,14Z,17Z)-eicosatrienoic acid (cytosol to lysosome) (MAR09740)
   (11Z,14Z,17Z)-eicosatrienoic acid [lysosome] → (11Z,14Z,17Z)-eicosatrienoic acid [cytosol]

2690. transport of (13Z)-eicosenoic acid (cytosol to lysosome) (MAR09741)
   (13Z)-eicosenoic acid [lysosome] → (13Z)-eicosenoic acid [cytosol]

2691. transport of (13Z)-octadecenoic acid (cytosol to lysosome) (MAR09742)
   (13Z)-octadecenoic acid [lysosome] → (13Z)-octadecenoic acid [cytosol]

2692. transport of (13Z,16Z)-docosadienoic acid (cytosol to lysosome) (MAR09743)
   (13Z,16Z)-docosadienoic acid [lysosome] → (13Z,16Z)-docosadienoic acid [cytosol]

2693. transport of (4Z,7Z,10Z,13Z,16Z)-DPA (cytosol to lysosome) (MAR09744)
   (4Z,7Z,10Z,13Z,16Z)-DPA [lysosome] → (4Z,7Z,10Z,13Z,16Z)-DPA [cytosol]

2694. transport of (6Z,9Z)-octadecadienoic acid (cytosol to lysosome) (MAR09745)
   (6Z,9Z)-octadecadienoic acid [lysosome] → (6Z,9Z)-octadecadienoic acid [cytosol]

2695. transport of (6Z,9Z,12Z,15Z,18Z)-TPA (cytosol to lysosome) (MAR09746)
   (6Z,9Z,12Z,15Z,18Z)-TPA [lysosome] → (6Z,9Z,12Z,15Z,18Z)-TPA [cytosol]

2696. transport of (6Z,9Z,12Z,15Z,18Z,21Z)-THA (cytosol to lysosome) (MAR09747)
   (6Z,9Z,12Z,15Z,18Z,21Z)-THA [lysosome] → (6Z,9Z,12Z,15Z,18Z,21Z)-THA [cytosol]

2697. transport of (7Z)-octadecenoic acid (cytosol to lysosome) (MAR09748)
   (7Z)-octadecenoic acid [lysosome] → (7Z)-octadecenoic acid [cytosol]

2698. transport of (7Z)-tetradecenoic acid (cytosol to lysosome) (MAR09749)
   (7Z)-tetradecenoic acid [lysosome] → (7Z)-tetradecenoic acid [cytosol]

2699. transport of (9E)-tetradecenoic acid (cytosol to lysosome) (MAR09750)
   (9E)-tetradecenoic acid [lysosome] → (9E)-tetradecenoic acid [cytosol]

2700. transport of (9Z,12Z,15Z,18Z)-TTA (cytosol to lysosome) (MAR09751)
   (9Z,12Z,15Z,18Z)-TTA [lysosome] → (9Z,12Z,15Z,18Z)-TTA [cytosol]

2701. transport of (9Z,12Z,15Z,18Z,21Z)-TPA (cytosol to lysosome) (MAR09752)
   (9Z,12Z,15Z,18Z,21Z)-TPA [lysosome] → (9Z,12Z,15Z,18Z,21Z)-TPA [cytosol]

2702. transport of 10,13,16,19-docosatetraenoic acid (cytosol to lysosome) (MAR09753)
   10,13,16,19-docosatetraenoic acid [lysosome] → 10,13,16,19-docosatetraenoic acid [cytosol]

2703. transport of 10,13,16-docosatriynoic acid (cytosol to lysosome) (MAR09754)
   (10Z,13Z,16Z)-docosatrienoic acid [lysosome] → (10Z,13Z,16Z)-docosatrienoic acid [cytosol]

2704. transport of 12,15,18,21-tetracosatetraenoic acid (cytosol to lysosome) (MAR09755)
   12,15,18,21-tetracosatetraenoic acid [lysosome] → 12,15,18,21-tetracosatetraenoic acid [cytosol]

2705. transport of 13,16,19-docosatrienoic acid (cytosol to lysosome) (MAR09756)
   13,16,19-docosatrienoic acid [lysosome] → 13,16,19-docosatrienoic acid [cytosol]

2706. transport of 7-palmitoleic acid (cytosol to lysosome) (MAR09757)
   7-palmitoleic acid [lysosome] → 7-palmitoleic acid [cytosol]

2707. transport of 8,11-eicosadienoic acid (cytosol to lysosome) (MAR09758)
   8,11-eicosadienoic acid [lysosome] → 8,11-eicosadienoic acid [cytosol]

2708. transport of 9-eicosenoic acid (cytosol to lysosome) (MAR09759)
   9-eicosenoic acid [lysosome] → 9-eicosenoic acid [cytosol]

2709. transport of 9-heptadecylenic acid (cytosol to lysosome) (MAR09760)
   9-heptadecylenic acid [lysosome] → 9-heptadecylenic acid [cytosol]

2710. transport of adrenic acid (cytosol to lysosome) (MAR09761)
   adrenic acid [lysosome] → adrenic acid [cytosol]

2711. transport of arachidonate (cytosol to lysosome) (MAR09762)
   arachidonate [lysosome] → arachidonate [cytosol]

2712. transport of behenic acid (cytosol to lysosome) (MAR09763)
   behenic acid [lysosome] → behenic acid [cytosol]

2713. transport of behenic acid (cytosol to extracellular) (MAR00317)
   ATP [cytosol] + behenic acid [cytosol] + H2O [cytosol] → ADP [cytosol] + behenic acid [extracellular] + H+ [cytosol] + Pi [cytosol]

2714. transport of behenic acid (cytosol to extracellular) (MAR00312)
   behenic acid [extracellular] → behenic acid [cytosol]
   Genes: SLC27A6 or FABP3 or SLC27A1 or CD36 or SLC27A3 or FABP2 or FABP1 or FABP7 or FABP5 or SLC27A4 or FABP6 or FABP4 or FABP12 or FABP9

2715. transport of cerotic acid (cytosol to lysosome) (MAR09764)
   cerotic acid [lysosome] → cerotic acid [cytosol]

2716. transport of cerotic acid (cytosol to extracellular) (MAR00343)
   ATP [cytosol] + cerotic acid [cytosol] + H2O [cytosol] → ADP [cytosol] + cerotic acid [extracellular] + H+ [cytosol] + Pi [cytosol]
   Genes: ABCA1

2717. transport of cerotic acid (cytosol to extracellular) (MAR00340)
   cerotic acid [extracellular] → cerotic acid [cytosol]
   Genes: SLC27A6 or FABP3 or SLC27A1 or CD36 or SLC27A3 or FABP2 or FABP1 or FABP7 or FABP5 or SLC27A4 or FABP6 or FABP4 or FABP12 or FABP9

2718. transport of cis-cetoleic acid (cytosol to lysosome) (MAR09765)
   cis-cetoleic acid [lysosome] → cis-cetoleic acid [cytosol]

2719. transport of cis-cetoleic acid (cytosol to extracellular) (MAR00325)
   ATP [cytosol] + cis-cetoleic acid [cytosol] + H2O [cytosol] → ADP [cytosol] + cis-cetoleic acid [extracellular] + H+ [cytosol] + Pi [cytosol]
   Genes: ABCA1

2720. transport of cis-cetoleic acid (cytosol to extracellular) (MAR00322)
   cis-cetoleic acid [extracellular] → cis-cetoleic acid [cytosol]
   Genes: SLC27A6 or FABP3 or SLC27A1 or CD36 or SLC27A3 or FABP2 or FABP1 or FABP7 or FABP5 or SLC27A4 or FABP6 or FABP4 or FABP12 or FABP9

2721. transport of cis-erucic acid (cytosol to lysosome) (MAR09766)
   cis-erucic acid [lysosome] → cis-erucic acid [cytosol]

2722. transport of cis-erucic acid (cytosol to extracellular) (MAR00321)
   ATP [cytosol] + cis-erucic acid [cytosol] + H2O [cytosol] → ADP [cytosol] + cis-erucic acid [extracellular] + H+ [cytosol] + Pi [cytosol]

2723. transport of cis-erucic acid (cytosol to extracellular) (MAR00318)
   cis-erucic acid [extracellular] → cis-erucic acid [cytosol]
   Genes: SLC27A6 or FABP3 or SLC27A1 or CD36 or SLC27A3 or FABP2 or FABP1 or FABP7 or FABP5 or SLC27A4 or FABP6 or FABP4 or FABP12 or FABP9

2724. transport of cis-gondoic acid (cytosol to lysosome) (MAR09767)
   cis-gondoic acid [lysosome] → cis-gondoic acid [cytosol]

2725. transport of cis-gondoic acid (cytosol to extracellular) (MAR00295)
   ATP [cytosol] + cis-gondoic acid [cytosol] + H2O [cytosol] → ADP [cytosol] + cis-gondoic acid [extracellular] + H+ [cytosol] + Pi [cytosol]

2726. transport of cis-gondoic acid (cytosol to extracellular) (MAR00292)
   cis-gondoic acid [extracellular] → cis-gondoic acid [cytosol]
   Genes: SLC27A6 or FABP3 or SLC27A1 or CD36 or SLC27A3 or FABP2 or FABP1 or FABP7 or FABP5 or SLC27A4 or FABP6 or FABP4 or FABP12 or FABP9

2727. Transport of 11-Cis-Eicosenoate, Active (MAR11577)
   ATP [cytosol] + cis-gondoic acid [extracellular] + H2O [cytosol] → ADP [cytosol] + cis-gondoic acid [cytosol] + H+ [cytosol] + Pi [cytosol]
   Genes: SLC27A5 or SLC27A6 or SLC27A1 or SLC27A2 or SLC27A3 or SLC27A4
   Evidence: PMID 16868315, 17901542, 16357361, 17495600

2728. transport of cis-vaccenic acid (cytosol to lysosome) (MAR09768)
   cis-vaccenic acid [lysosome] → cis-vaccenic acid [cytosol]

2729. transport of cis-vaccenic acid (cytosol to extracellular) (MAR00261)
   ATP [cytosol] + cis-vaccenic acid [cytosol] + H2O [cytosol] → ADP [cytosol] + cis-vaccenic acid [extracellular] + H+ [cytosol] + Pi [cytosol]
   Genes: ABCA1

2730. transport of cis-vaccenic acid (cytosol to extracellular) (MAR00258)
   cis-vaccenic acid [extracellular] → cis-vaccenic acid [cytosol]
   Genes: SLC27A6 or FABP3 or SLC27A1 or CD36 or SLC27A3 or FABP2 or FABP1 or FABP7 or FABP5 or SLC27A4 or FABP6 or FABP4 or FABP12 or FABP9

2731. transport of DHA (cytosol to lysosome) (MAR09769)
   DHA [lysosome] → DHA [cytosol]

2732. transport of DHA (cytosol to extracellular) (MAR00379)
   ATP [cytosol] + DHA [cytosol] + H2O [cytosol] → ADP [cytosol] + DHA [extracellular] + H+ [cytosol] + Pi [cytosol]
   Genes: ABCA1

2733. transport of DHA (cytosol to extracellular) (MAR00376)
   DHA [extracellular] → DHA [cytosol]
   Genes: SLC27A6 or FABP3 or SLC27A1 or CD36 or SLC27A3 or FABP2 or FABP1 or FABP7 or FABP5 or SLC27A4 or FABP6 or FABP4 or FABP12 or FABP9

2734. transport of DHA (cytosol to extracellular) (MAR08945), EC 6.2.1.-
   DHA [extracellular] + Na+ [extracellular] → DHA [cytosol] + Na+ [cytosol]
   Genes: SLC27A6 or SLC27A1 or SLC27A3 or SLC27A4

2735. transport of dihomo-gamma-linolenate (cytosol to lysosome) (MAR09770)
   dihomo-gamma-linolenate [lysosome] → dihomo-gamma-linolenate [cytosol]

2736. transport of DPA (cytosol to lysosome) (MAR09771)
   DPA [lysosome] → DPA [cytosol]

2737. transport of DPA (cytosol to extracellular) (MAR00367)
   ATP [cytosol] + DPA [cytosol] + H2O [cytosol] → ADP [cytosol] + DPA [extracellular] + H+ [cytosol] + Pi [cytosol]
   Genes: ABCA1

2738. transport of DPA (cytosol to extracellular) (MAR00364)
   DPA [extracellular] → DPA [cytosol]
   Genes: SLC27A6 or FABP3 or SLC27A1 or CD36 or SLC27A3 or FABP2 or FABP1 or FABP7 or FABP5 or SLC27A4 or FABP6 or FABP4 or FABP12 or FABP9

2739. transport of eicosanoate (cytosol to lysosome) (MAR09772)
   eicosanoate [lysosome] → eicosanoate [cytosol]

2740. transport of eicosanoate (cytosol to extracellular) (MAR00287)
   ATP [cytosol] + eicosanoate [cytosol] + H2O [cytosol] → ADP [cytosol] + eicosanoate [extracellular] + H+ [cytosol] + Pi [cytosol]

2741. transport of eicosanoate (cytosol to extracellular) (MAR00282)
   eicosanoate [extracellular] → eicosanoate [cytosol]
   Genes: SLC27A6 or FABP3 or SLC27A1 or CD36 or SLC27A3 or FABP2 or FABP1 or FABP7 or FABP5 or SLC27A4 or FABP6 or FABP4 or FABP12 or FABP9

2742. Uptake of Arachidate (MAR07807)
   ATP [cytosol] + CoA [cytosol] + eicosanoate [extracellular] → AMP [cytosol] + eicosanoyl-CoA [cytosol] + PPi [cytosol]
   Evidence: PMID 10518211, 20086080, 12856180, 26635907

2743. Fatty Acid Intracellular Transport (MAR00075)
   eicosanoyl-CoA [cytosol] ⇌ eicosanoyl-CoA [peroxisome]

2744. transport of eicosanoate (cytosol to extracellular) (MAR08942), EC 6.2.1.-
   eicosanoate [extracellular] + Na+ [extracellular] → eicosanoate [cytosol] + Na+ [cytosol]
   Genes: SLC27A6 or SLC27A1 or SLC27A3 or SLC27A4

2745. transport of elaidate (cytosol to lysosome) (MAR09773)
   elaidate [lysosome] → elaidate [cytosol]

2746. transport of elaidate (cytosol to extracellular) (MAR00269)
   ATP [cytosol] + elaidate [cytosol] + H2O [cytosol] → ADP [cytosol] + elaidate [extracellular] + H+ [cytosol] + Pi [cytosol]
   Evidence: PMID 16858612

2747. transport of elaidate (cytosol to extracellular) (MAR00266)
   elaidate [extracellular] → elaidate [cytosol]
   Genes: SLC27A6 or FABP3 or SLC27A1 or CD36 or SLC27A3 or FABP2 or FABP1 or FABP7 or FABP5 or SLC27A4 or FABP6 or FABP4 or FABP12 or FABP9
   Evidence: PMID 12856180, 12883891, 11023036, 1554704, 18021224, 4553030, 793184, 8725559, 8781017, 12739169

2748. transport of EPA (cytosol to lysosome) (MAR09774)
   EPA [lysosome] → EPA [cytosol]

2749. transport of EPA (cytosol to extracellular) (MAR00363)
   ATP [cytosol] + EPA [cytosol] + H2O [cytosol] → ADP [cytosol] + EPA [extracellular] + H+ [cytosol] + Pi [cytosol]
   Genes: ABCA1

2750. transport of EPA (cytosol to extracellular) (MAR00360)
   EPA [extracellular] → EPA [cytosol]
   Genes: SLC27A6 or FABP3 or SLC27A1 or CD36 or SLC27A3 or FABP2 or FABP1 or FABP7 or FABP5 or SLC27A4 or FABP6 or FABP4 or FABP12 or FABP9

2751. transport of EPA (cytosol to nucleus) (MAR02564)
   EPA [cytosol] ⇌ EPA [nucleus]

2752. transport of EPA (cytosol to endoplasmic reticulum) (MAR02569)
   EPA [cytosol] ⇌ EPA [endoplasmic reticulum]

2753. transport of EPA (cytosol to peroxisome) (MAR02575)
   EPA [cytosol] ⇌ EPA [peroxisome]

2754. prostaglandin-endoperoxide synthase (EPA) (MAR02585), EC 1.14.99.1
   EPA + H+ + NADPH + O2 → (18R)-HEPE + H2O + NADP+  (cytosol)
   Genes: PTGS2 or PTGS1

2755. Transport (ATP-Dependent) into Extracellular Space (MAR11792), EC 7.6.2.2
   (18R)-HEPE [cytosol] + ATP [cytosol] + H2O [cytosol] → (18R)-HEPE [extracellular] + ADP [cytosol] + H+ [cytosol] + Pi [cytosol]
   Genes: ABCC1 or ABCC4
   Evidence: PMID 18353444, 23945567

2756. transport of gamma-linolenate (cytosol to lysosome) (MAR09775)
   gamma-linolenate [lysosome] → gamma-linolenate [cytosol]